One subsystem of KBase model GCF_000236405.1, a genome-scale metabolic model of Blattabacterium sp. (Cryptocercus punctulatus) str. Cpu: 4 reactions and 3 genes.
The model file names no subsystems; reactions are grouped by the subsystem or pathway that their identifiers have in BiGG, VMH, KEGG or MetaCyc, so a group may be only a fragment of its pathway.

- NADP + UDP-MurNAc <-> NADPH + H+ + UDP-N-acetylglucosamine enolpyruvate in the cytosol. UDP-N-acetylmuramate:NADP+ oxidoreductase (EC 1.1.1.158, 1.3.1.98), encoded by BLBCPU_RS01760.
- UDP-N-acetylglucosamine + Phosphoenolpyruvate <-> Phosphate + UDP-N-acetylglucosamine enolpyruvate in the cytosol. Phosphoenolpyruvate:UDP-N-acetyl-D-glucosamine 1-carboxyvinyl-transferase (EC 2.5.1.7), encoded by BLBCPU_RS00635.
- D-Glucosamine1-phosphate <-> D-Glucosamine phosphate in the cytosol. D-Glucosamine 1-phosphate 1,6-phosphomutase (EC 5.4.2.10), encoded by BLBCPU_RS00735.
- Acetyl-CoA + D-Glucosamine1-phosphate -> CoA + H+ + N-Acetyl-D-glucosamine1-phosphate in the cytosol. Acetyl-CoA:D-glucosamine-1-phosphate N-acetyltransferase (EC 2.3.1.157), no gene assigned.

Subsystem: Amino sugar and nucleotide sugar metabolism